# Cardiolipin Biosynthesis CL(10:0/i-14:0/i-14:0/a-21:0) (SMP0181253, PW182945)

Organism: Homo sapiens
Category: Metabolic

## Description
Cardiolipin (CL) is an important component of the inner mitochondrial membrane where it constitutes about 20% of the total lipid composition. It is essential for the optimal function of numerous enzymes that are involved in mitochondrial energy metabolism (Wikipedia). Cardiolipin biosynthesis occurs mainly in the mitochondria, but there also exists an alternative synthesis route for CDP-diacylglycerol that takes place in the endoplasmic reticulum. This second route may supplement this pathway. All membrane-localized enzymes are coloured dark green in the image. First, dihydroxyacetone phosphate (or glycerone phosphate) from glycolysis is used by the cytosolic enzyme glycerol-3-phosphate dehydrogenase [NAD(+)] to synthesize sn-glycerol 3-phosphate. Second, the mitochondrial outer membrane enzyme glycerol-3-phosphate acyltransferase esterifies an acyl-group to the sn-1 position of sn-glycerol 3-phosphate to form 1-acyl-sn-glycerol 3-phosphate (lysophosphatidic acid or LPA). Third, the enzyme 1-acyl-sn-glycerol-3-phosphate acyltransferase converts LPA into phosphatidic acid (PA or 1,2-diacyl-sn-glycerol 3-phosphate) by esterifying an acyl-group to the sn-2 position of the glycerol backbone. PA is then transferred to the inner mitochondrial membrane to continue cardiolipin synthesis. Fourth, magnesium-dependent phosphatidate cytidylyltransferase catalyzes the conversion of PA into CDP-diacylglycerol. Fifth, CDP-diacylglycerol--glycerol-3-phosphate 3-phosphatidyltransferase synthesizes phosphatidylglycerophosphate (PGP). Sixth, phosphatidylglycerophosphatase and protein-tyrosine phosphatase dephosphorylates PGP to form phosphatidylglycerol (PG). Last, cardiolipin synthase catalyzes the synthesis of cardiolipin by transferring a phosphatidyl group from a second CDP-diacylglycerol to PG. It requires a divalent metal cation cofactor.

## Reactions among these elements
1. Dihydroxyacetone phosphate + NADH => Glycerol 3-phosphate + NAD; enzyme: Glycerol-3-phosphate dehydrogenase [NAD(+)], cytoplasmic (GPD1)
2. Decanoyl-CoA + Glycerol 3-phosphate => Coenzyme A + LysoPA(10:0/0:0); enzyme: Glycerol-3-phosphate acyltransferase (GPAM), glycerol-3-phosphate acyltransferase
3. LysoPA(10:0/0:0) + Isotetradecanoyl-CoA => Coenzyme A + PA(10:0/i-14:0); enzyme: 1-Acyl-sn-glycerol-3-phosphate acyltransferase epsilon

## Proteins
Glycerol-3-phosphate dehydrogenase [NAD(+)], cytoplasmic (GPD1, P21695); 1-Acyl-sn-glycerol-3-phosphate acyltransferase epsilon (AGPAT5, Q9NUQ2); Phosphatidate cytidylyltransferase 2 (CDS2, O95674); CDP-diacylglycerol--glycerol-3-phosphate 3-phosphatidyltransferase, mitochondrial (PGS1, Q32NB8); Phosphatidylglycerophosphatase and protein-tyrosine phosphatase 1 (PTPMT1, Q8WUK0); Cardiolipin synthase (CRLS1, Q9UJA2); Glycerol-3-phosphate acyltransferase

## Genes in the diagram
GPAM

## Metabolites
CDP-DG(i-14:0/a-21:0); Coenzyme A; Cytidine monophosphate; Cytidine triphosphate; Decanoyl-CoA; Dihydroxyacetone phosphate; Glycerol 3-phosphate; Hydrogen Ion; Isotetradecanoyl-CoA; LysoPA(10:0/0:0); NAD; NADH; PA(10:0/i-14:0); PG(16:0/16:0); Phosphate; Pyrophosphate; Water

## References
PMID 16678169, PMID 21173190, PMID 22409430, PMID 18238778, PMID 24549054, PMID 7772607, PMID 14702039, PMID 17974005